One subsystem of EMBL GEMs Desulfovibrio desulfuricans subsp desulfuricans str ATCC 27774, a genome-scale metabolic model of Desulfovibrio desulfuricans subsp desulfuricans str ATCC 27774: 10 reactions and 6 genes.
The model file names no subsystems; reactions are grouped by the subsystem or pathway that their identifiers have in BiGG, VMH, KEGG or MetaCyc, so a group may be only a fragment of its pathway.

1. Sedoheptulose 1,7-bisphosphate D-glyceraldehyde-3-phosphate-lyase, EC 4.1.2.13
   Sedoheptulose 1,7-bisphosphate <-> Dihydroxyacetone phosphate + D-Erythrose 4-phosphate  (cytosol)

2. Transketolase, EC 2.2.1.1
   D-Erythrose 4-phosphate + D-Xylulose 5-phosphate <-> D-Fructose 6-phosphate + Glyceraldehyde 3-phosphate  (cytosol)
   Genes: WP_012624120.1

3. Transketolase, EC 2.2.1.1
   Alpha-D-Ribose 5-phosphate + D-Xylulose 5-phosphate <-> Glyceraldehyde 3-phosphate + Sedoheptulose 7-phosphate  (cytosol)
   Genes: WP_012624120.1

4. Glucose 6-phosphate dehydrogenase, EC 1.1.1.49
   D-Glucose 6-phosphate + NADP+ <-> 6-phospho-D-glucono-1,5-lactone + H+ + NADPH  (cytosol)

5. 6-phosphogluconolactonase, EC 3.1.1.31
   6-phospho-D-glucono-1,5-lactone + H2O -> 6-Phospho-D-gluconate + H+  (cytosol)
   Genes: WP_012624760.1

6. 6-phosphogluconate dehydratase, EC 4.2.1.12
   6-Phospho-D-gluconate -> 2-Dehydro-3-deoxy-D-gluconate 6-phosphate + H2O  (cytosol)
   Genes: WP_012625272.1

7. 2-dehydro-3-deoxy-phosphogluconate aldolase, EC 4.1.2.55
   2-Dehydro-3-deoxy-D-gluconate 6-phosphate -> Glyceraldehyde 3-phosphate + Pyruvate  (cytosol)

8. Ribose-5-phosphate isomerase, EC 5.3.1.6
   Alpha-D-Ribose 5-phosphate <-> D-Ribulose 5-phosphate  (cytosol)
   Genes: WP_012625072.1

9. Ribulose 5-phosphate 3-epimerase, EC 5.1.3.1
   D-Ribulose 5-phosphate <-> D-Xylulose 5-phosphate  (cytosol)
   Genes: WP_012624121.1

10. Sedoheptulose-bisphosphatase, EC 3.1.3.37
   H2O + Sedoheptulose 1,7-bisphosphate -> Phosphate + Sedoheptulose 7-phosphate  (cytosol)
   Genes: WP_012624826.1

Genes: WP_012625272.1, WP_012624760.1, WP_012624121.1, WP_012625072.1, WP_012624826.1, WP_012624120.1

Subsystem: Pentose phosphate pathway